One subsystem of Agrobacterium tumefaciens str. C58 SEED model (ModelSEED/ProjectNotebooks), a genome-scale metabolic model of Agrobacterium fabrum str. C58: 3 reactions and 2 genes.

- H2O + Melitose <-> D-Fructose + Melibiose in the cytosol. Raffinose fructohydrolase (EC 3.2.1.26), encoded by peg.1397.
- Phosphate + H+ + Sucrose <-> D-Fructose + Glucose-1-phosphate in the cytosol. Sucrose:orthophosphate alpha-D-glucosyltransferase (EC 2.4.1.7), encoded by peg.5340.
- H2O + 6-Phosphosucrose <-> D-glucose-6-phosphate + D-Fructose in the cytosol. Sucrose 6-phosphate fructohydrolase (EC 3.2.1.26), encoded by peg.1397.

Genes: peg.1397, peg.5340

Subsystem: Sucrose utilization